One subsystem of 1839807.4 (emmamglass/ProbioticsAndWomensHealth), a genome-scale metabolic model of Rappaport israeli: 19 reactions and 22 genes.
The model file names no subsystems; reactions are grouped by the subsystem or pathway that their identifiers have in BiGG, VMH, KEGG or MetaCyc, so a group may be only a fragment of its pathway.
Identifiers like chj:NCTC10426_00517 are KEGG genes, often of other species, which seem to stand in for this genome's matching genes.

1. L-Arogenate hydro-lyase (decarboxylating), EC 4.2.1.51, 4.2.1.91
   Pretyrosine + H+ → H2O + CO2 + L-Phenylalanine  (cytosol)
   Genes: chj:NCTC10426_00517 or vfm:VFMJ11_1348 or vow:A9237_17550 or vfi:VF_1270

2. Shikimate 5-Dehydrogenase, EC 1.1.1.25, 1.1.1.282
   Shikimate + NADP ⇌ 3-Dehydroshikimate + NADPH + H+  (cytosol)
   Genes: chj:NCTC10426_01966

3. 3-DEHYDROQUINATE-DEHYDRATASE-RXN, EC 4.2.1.10
   5-Dehydroquinate ⇌ H2O + 3-Dehydroshikimate  (cytosol)
   Genes: chj:NCTC10426_01440

4. Dahpsyn-Rxn.N, EC 2.5.1.54, 4.1.2.15
   H2O + Phosphoenolpyruvate + D-Erythrose4-phosphate → DAHP + Phosphate  (cytosol)
   Genes: vmi:AL543_00865 or mars:A8C75_09485

5. 3-Dehydroquinate-Synthase-Rxn.D, EC 4.2.3.4
   DAHP → Phosphate + 5-Dehydroquinate  (cytosol)
   Genes: mict:FIU95_01085

6. L-arogenate:2-oxoglutarate aminotransferase, EC 2.6.1.57, 2.6.1.78
   Oxaloacetate + Pretyrosine ⇌ L-Aspartate + Prephenate  (cytosol)
   Genes: mdv:C5Q96_00430

7. Prephenate Dehydratase, EC 4.2.1.51, 4.2.1.91
   Prephenate + H+ → H2O + CO2 + Phenylpyruvate  (cytosol)
   Genes: chj:NCTC10426_00517 or vfm:VFMJ11_1348 or vow:A9237_17550 or vfi:VF_1270

8. Prephenate Dehydrogenase, EC 1.3.1.12
   NAD + Prephenate → NADH + CO2 + p-hydroxyphenylpyruvate  (cytosol)
   Genes: tgr:Tgr7_1540

9. ATP:shikimate 3-phosphotransferase, EC 2.7.1.71
   ATP + Shikimate ⇌ ADP + H+ + 3-phosphoshikimate  (cytosol)
   Genes: chj:NCTC10426_02028

10. 3-Phosphoshikimate 1-Carboxyvinyltransferase, EC 2.5.1.19
   3-phosphoshikimate + Phosphoenolpyruvate → Phosphate + 5-O--1-Carboxyvinyl-3-phosphoshikimate  (cytosol)
   Genes: chj:NCTC10426_00098

11. Chorismate Synthase, EC 4.2.3.5
   5-O--1-Carboxyvinyl-3-phosphoshikimate → Phosphate + Chorismate  (cytosol)
   Genes: chj:NCTC10426_01660

12. Chorismate Mutase, EC 5.4.99.5
   Chorismate → Prephenate  (cytosol)
   Genes: chj:NCTC10426_00517

13. ANS, EC 4.1.3.27
   L-Glutamine + Chorismate → Anthranilate + Pyruvate + L-Glutamate + H+  (cytosol)
   Genes: sscu:CEP64_06465 or sscu:CEP64_06470

14. ANPRT, EC 2.4.2.18
   Anthranilate + PRPP → PPi + H+ + N-5-phosphoribosyl-anthranilate  (cytosol)
   Genes: daa:AKL17_1428 or sscu:CEP64_06460

15. Pra Isomerase, EC 5.3.1.24
   N-5-phosphoribosyl-anthranilate ⇌ 1-(2-carboxyphenylamino)-1-deoxyribulose 5-phosphate  (cytosol)
   Genes: sscu:CEP64_06450

16. 1-(2-Carboxyphenylamino)-1-deoxy-D-ribulose-5-phosphate, EC 4.1.1.48
   H+ + 1-(2-carboxyphenylamino)-1-deoxyribulose 5-phosphate → Indoleglycerol phosphate + H2O + CO2  (cytosol)
   Genes: suu:M013TW_1316

17. (1S,2R)-1-C-(Indol-3-Yl)Glycerol 3-Phosphate D-Glyceraldehyde-3-Phosphate-Lyase, EC 4.1.2.8, 4.2.1.20
   Indoleglycerol phosphate ⇌ indol + Glyceraldehyde3-phosphate  (cytosol)
   Genes: sscu:CEP64_06445 or sscu:CEP64_06440

18. L-Serine hydro-lyase (adding indoleglycerol-phosphate), EC 4.2.1.122, 4.2.1.20
   L-Serine + indol → L-Tryptophan + H2O  (cytosol)
   Genes: sscu:CEP64_06445 or sscu:CEP64_06440

19. Chorismate Pyruvate-Lyase (Amino-Accepting; Anthranilate-Forming), EC 4.1.3.27
   NH3 + Chorismate → H2O + Pyruvate + H+ + Anthranilate  (cytosol)
   Genes: sscu:CEP64_06465 or sscu:CEP64_06470

Subsystem: Phenylalanine, tyrosine and tryptophan biosynthesis